AGORA2 Escherichia coli PA23: Vitamin B6 metabolism
Organism: Escherichia coli PA23
14 reactions and 15 genes.

reaction | equation | compartment | EC | gene rule | PMID
E4PD: Erythrose 4-phosphate dehydrogenase | D-Erythrose 4-phosphate + H2O + NAD+ <=> 4-Phospho-D-erythronate + 2 H+ + NADH | cytosol | 1.2.1.72 | (BD06_RS14430 or BD06_RS16515) or BD06_RS08180 | -
PERD: Erythronate 4-phosphate (4per) dehydrogenase | 4-Phospho-D-erythronate + NAD+ <=> H+ + NADH + 2-Oxo-3-hydroxy-4-phosphobutanoate | cytosol | 1.1.1.290 | 1005498.3.3087_3.peg | -
OHPBAT: O-Phospho-4-hydroxy-L-threonine:2-oxoglutarate aminotransferase | L-glutamate + 2-Oxo-3-hydroxy-4-phosphobutanoate <=> 2-Oxoglutarate + O-Phospho-4-hydroxy-L-threonine | cytosol | 2.6.1.52 | 1005498.3.978.peg | -
4HTHRS: 4-Hydroxy-L-threonine synthase | H2O + O-Phospho-4-hydroxy-L-threonine => 4-Hydroxy-L-threonine + phosphate | cytosol | 4.2.3.1 | BD06_RS00745 | -
PHTHRDH: NAD-dependent threonine 4-phosphate dehydrogenase | NAD+ + O-Phospho-4-hydroxy-L-threonine <=> 2-Amino-3-oxo-4-phosphonooxybutyrate + H+ + NADH | cytosol | 1.1.1.262 | 1005498.3.5362_6.peg | -
AMOPBHL: 4-hydroxythreonine-4-phosphate dehydrogenase | 2-Amino-3-oxo-4-phosphonooxybutyrate + H+ => 3-Amino-2-oxopropyl phosphate + CO2 | cytosol | 1.1.1.262 | - | -
PDX5PSYN: pyridoxine 5-phosphate synthase | 3-Amino-2-oxopropyl phosphate + 1-deoxy-D-xylulose 5-phosphate => 2 H2O + H+ + Pyridoxine 5-phosphate + phosphate | cytosol | 2.6.99.2 | 1005498.3.3329.peg | -
PDX5PO: Pyridoxine 5-Phosphate Oxidase | O2 + Pyridoxine 5-phosphate => Hydrogen peroxide + Pyridoxal 5-phosphate | cytosol | 1.4.3.5 | 1005498.3.2190.peg | -
PYDXPP: Pyridoxal 5-Phosphate Phosphatase | H2O + Pyridoxal 5-phosphate => phosphate + Pyridoxal | cytosol | 3.1.3.74 | 1005498.3.782_16.peg | -
PYDXK: Pyridoxal Kinase | ATP + Pyridoxal => ADP + H+ + Pyridoxal 5-phosphate | cytosol | 2.7.1.35 | 1005498.3.2188_11.peg or 1005498.3.3181_11.peg | -
PDX5PO2: pyridoxine 5-phosphate oxidase (anaerboic | NAD+ + Pyridoxine 5-phosphate => H+ + NADH + Pyridoxal 5-phosphate | cytosol | 1.4.3.5 | - | -
PYDAMK: Pyridoxamine Kinase | ATP + Pyridoxamine => ADP + H+ + Pyridoxamine 5-phosphate | cytosol | 2.7.1.35 | BD06_RS10575 or BD06_RS15145 | -
PYAM5POr: Pyridoxamine 5-Phosphate Oxidase | H2O + O2 + Pyridoxamine 5-phosphate => Hydrogen peroxide + Ammonium + Pyridoxal 5-phosphate | cytosol | 1.4.3.5 | BD06_RS15135 | -
PYDXNK: Pyridoxine Kinase | ATP + Pyridoxine => ADP + H+ + Pyridoxine 5-phosphate | cytosol | 2.7.1.35 | BD06_RS15145 or BD06_RS10575 | -

Genes: BD06_RS00745, BD06_RS14430, BD06_RS16515, BD06_RS08180, 1005498.3.978.peg, 1005498.3.2190.peg, 1005498.3.3329.peg, 1005498.3.3087_3.peg, 1005498.3.5362_6.peg, BD06_RS15135, BD06_RS10575, BD06_RS15145, 1005498.3.2188_11.peg, 1005498.3.3181_11.peg, 1005498.3.782_16.peg